One subsystem of KBase model GCF_002215215.1, a genome-scale metabolic model of Granulosicoccus antarcticus IMCC3135: 16 reactions and 51 genes.
The model file names no subsystems; reactions are grouped by the subsystem or pathway that their identifiers have in BiGG, VMH, KEGG or MetaCyc, so a group may be only a fragment of its pathway.

reaction | equation | compartment | EC | gene rule | PMID
Propanoyl-CoA:carbon-dioxide ligase (ADP-forming) | ATP + Propionyl-CoA + H2CO3 => ADP + Phosphate + H+ + D-methylmalonyl-CoA | cytosol | 6.4.1.3 | (IMCC3135_RS24815 and IMCC3135_RS19280) or (IMCC3135_RS24810 and IMCC3135_RS19285) | -
Methylmalonyl-CoA epimerase | L-methylmalonyl-CoA <=> D-methylmalonyl-CoA | cytosol | 5.1.99.1 | IMCC3135_RS24820 | -
(2S,3S)-3-hydroxy-2-methylbutanoyl-CoA:NAD+ oxidoreductase | NAD + 2-methyl-3-hydroxy-butyryl-CoA <=> NADH + H+ + 2-Methylacetoacetyl-CoA | cytosol | 1.1.1.178, 1.1.1.35 | IMCC3135_RS07005 and IMCC3135_RS16890 and IMCC3135_RS33490 and IMCC3135_RS26995 and IMCC3135_RS31560 and IMCC3135_RS16600 and IMCC3135_RS12580 and IMCC3135_RS17465 and IMCC3135_RS16605 and IMCC3135_RS15060 | -
acetyl-CoA:propanoyl-CoA 2-C-acetyltransferase | Acetyl-CoA + Propionyl-CoA <=> CoA + 2-Methylacetoacetyl-CoA | cytosol | 2.3.1.16, 2.3.1.9 | IMCC3135_RS03490 and IMCC3135_RS31555 and IMCC3135_RS15065 and IMCC3135_RS26990 and IMCC3135_RS16640 and IMCC3135_RS26320 and IMCC3135_RS18995 | -
(S)-3-Hydroxy-3-methylglutaryl-CoA hydro-lyase (trans-3-methylglutaconyl-CoA-forming) | HMG-CoA <=> H2O + 3-Methylglutaconyl-CoA | cytosol | 4.2.1.18 | IMCC3135_RS26330 | -
3-Methylcrotonoyl-CoA:carbon-dioxide ligase (ADP-forming) | ATP + H2CO3 + Dimethylacryloyl-CoA <=> ADP + Phosphate + H+ + 3-Methylglutaconyl-CoA | cytosol | 6.4.1.4 | (IMCC3135_RS11035 and IMCC3135_RS21695) or (IMCC3135_RS11030 and IMCC3135_RS21700) | -
L-Isoleucine:2-oxoglutarate aminotransferase | 2-Oxoglutarate + L-Isoleucine <=> L-Glutamate + 3MOP | cytosol | 2.6.1.42 | IMCC3135_RS12230 and IMCC3135_RS22020 and IMCC3135_RS06550 and IMCC3135_RS09485 | -
L-Valine:2-oxoglutarate aminotransferase | 2-Oxoglutarate + L-Valine <=> L-Glutamate + 3-Methyl-2-oxobutanoate | cytosol | 2.6.1.42, 2.6.1.6 | IMCC3135_RS12230 and IMCC3135_RS22020 and IMCC3135_RS06550 and IMCC3135_RS09485 | -
L-Leucine:2-oxoglutarate aminotransferase | 2-Oxoglutarate + L-Leucine <=> L-Glutamate + 4MOP | cytosol | 2.6.1.42, 2.6.1.6, 2.6.1.67 | IMCC3135_RS12230 and IMCC3135_RS06550 and IMCC3135_RS22020 and IMCC3135_RS09485 | -
(S)-3-Hydroxyisobutyryl-CoA hydro-lyase | H2O + Methacrylyl-CoA <=> (S)-3-Hydroxyisobutyryl-CoA | cytosol | 4.2.1.17 | IMCC3135_RS26720 and IMCC3135_RS13830 and IMCC3135_RS33490 and IMCC3135_RS16615 and IMCC3135_RS26995 and IMCC3135_RS30815 and IMCC3135_RS33550 and IMCC3135_RS04240 and IMCC3135_RS31560 and IMCC3135_RS26950 and IMCC3135_RS15080 and IMCC3135_RS16625 and IMCC3135_RS27355 and IMCC3135_RS15060 and IMCC3135_RS14415 and IMCC3135_RS16630 | -
(S)-3-Hydroxyisobutyryl-CoA hydrolase | H2O + (S)-3-Hydroxyisobutyryl-CoA => CoA + H+ + 3-Hydroxyisobutyrate | cytosol | 3.1.2.4 | IMCC3135_RS13820 | -
(2S,3S)-3-Hydroxy-2-methylbutanoyl-CoA hydro-liase | 2-methyl-3-hydroxy-butyryl-CoA <=> H2O + Tiglyl-CoA | cytosol | 4.2.1.17 | (IMCC3135_RS26720 and IMCC3135_RS13830 and IMCC3135_RS33490 and IMCC3135_RS16615 and IMCC3135_RS26995 and IMCC3135_RS30815 and IMCC3135_RS33550 and IMCC3135_RS04240 and IMCC3135_RS31560 and IMCC3135_RS26950 and IMCC3135_RS15080 and IMCC3135_RS16625 and IMCC3135_RS27355 and IMCC3135_RS15060 and IMCC3135_RS14415 and IMCC3135_RS16630) or (IMCC3135_RS16605 and IMCC3135_RS07005) | -
Branched-chain acyl-CoA dehydrogenase | FADH2 + Tiglyl-CoA => FAD + H+ + 2-Methylbutyryl-CoA | cytosol | 1.3.99.12 | IMCC3135_RS13815 | -
3-Methylbutanoyl-CoA:(acceptor) 2,3-oxidoreductase | FADH2 + Dimethylacryloyl-CoA => FAD + H+ + Isovaleryl-CoA | cytosol | 1.3.8.4, 1.3.99.10, 1.3.99.3 | IMCC3135_RS21705 and IMCC3135_RS11025 | -
L-Alanine:3-oxopropanoate aminotransferase | L-Alanine + 3-Oxo-2-methylpropanoate <=> Pyruvate + L-3-Amino-isobutyrate | cytosol | 2.6.1.18 | IMCC3135_RS14870 and IMCC3135_RS32390 | -
(R)-Methylmalonyl-CoA CoA-carbonylmutase | L-methylmalonyl-CoA <=> Succinyl-CoA | cytosol | 5.4.99.2 | IMCC3135_RS19260 and IMCC3135_RS19275 | -

Genes: IMCC3135_RS13820, IMCC3135_RS13815, IMCC3135_RS24815, IMCC3135_RS19280, IMCC3135_RS24810, IMCC3135_RS19285, IMCC3135_RS07005, IMCC3135_RS16890, IMCC3135_RS33490, IMCC3135_RS26995, IMCC3135_RS31560, IMCC3135_RS16600, IMCC3135_RS12580, IMCC3135_RS17465, IMCC3135_RS16605, IMCC3135_RS15060, IMCC3135_RS26330, IMCC3135_RS12230, IMCC3135_RS22020, IMCC3135_RS06550, IMCC3135_RS09485, IMCC3135_RS26720, IMCC3135_RS13830, IMCC3135_RS16615, IMCC3135_RS30815, IMCC3135_RS33550, IMCC3135_RS04240, IMCC3135_RS26950, IMCC3135_RS15080, IMCC3135_RS16625, IMCC3135_RS27355, IMCC3135_RS14415, IMCC3135_RS16630, IMCC3135_RS24820, IMCC3135_RS21705, IMCC3135_RS11025, IMCC3135_RS14870, IMCC3135_RS32390, IMCC3135_RS19260, IMCC3135_RS19275, IMCC3135_RS11035, IMCC3135_RS21695, IMCC3135_RS11030, IMCC3135_RS21700, IMCC3135_RS03490, IMCC3135_RS31555, IMCC3135_RS15065, IMCC3135_RS26990, IMCC3135_RS16640, IMCC3135_RS26320, IMCC3135_RS18995

Subsystem: Valine, leucine and isoleucine degradation